tarmod2 (hongzhonglu/AlphaGEM): Purine metabolism
Organism: Saccharomyces cerevisiae S288C
93 reactions and 51 genes.

1. 3',5'-cyclic-nucleotide phosphodiesterase, EC 3.1.4.53
   3',5'-cyclic dAMP + H2O -> dAMP + H+  (cytosol)
   Genes: A0A1D8PCV9

2. 5'-nucleotidase (dAMP)
   dAMP + H2O -> 2'-deoxyadenosine + phosphate  (cytosol)
   Genes: Q5A1X9

3. deoxyadenosine deaminase, EC 3.5.4.2
   2'-deoxyadenosine + H+ + H2O -> 2'-deoxyinosine + ammonium  (cytosol)
   Genes: Q59ZB1

4. deoxyadenylate kinase
   ATP + dAMP <-> ADP + dADP  (cytosol)
   Genes: Q8TG40

5. guanylate kinase (GMP:dATP), EC 2.7.4.8
   dATP + GMP <-> dADP + GDP  (cytosol)
   Genes: A0A1D8PNS0

6. nucleoside diphosphate kinase, EC 2.7.4.6
   ATP + dADP -> ADP + dATP  (cytosol)
   Genes: Q5AG68

7. dATP deamination
   dATP + H+ + H2O -> ammonium + dITP  (cytosol)

8. nucleoside diphosphate kinase, EC 2.7.4.6
   ATP + dIDP <-> ADP + dITP  (cytosol)
   Genes: Q5AG68

9. Inosine triphosphate pyrophosphatase (ITPase) (Inosine triphosphatase) (EC 3.6.1.9) (Hydroxylaminopurine sensitivity protein 1) (Non-canonical purine NTP pyrophosphatase) (Non-standard purine NTP pyrophosphatase) (Nucleoside-triphosphate diphosphatase) (Nucleoside-triphosphate pyrophosphatase) (NTPase)
   dATP + H2O -> dAMP + diphosphate + H+  (cytosol)
   Genes: Q59N80
   Note: added after new annotation (PR #142)

10. Endopolyphosphatase (EC 3.6.1.10) (Deoxyadenosine triphosphate phosphohydrolase) (dATP phosphohydrolase) (EC 3.6.1.-) (Exopolyphosphatase) (EC 3.6.1.11) (Phosphate metabolism protein 5)
   dATP + H2O -> dADP + H+ + phosphate  (cytosol)
   Genes: A0A1D8PQR0
   Note: added after new annotation (PR #142)

11. dADP deamination
   dADP + H+ + H2O -> ammonium + dIDP  (cytosol)

12. 3',5'-cyclic-nucleotide phosphodiesterase, EC 3.1.4.53
   3',5'-cyclic IMP + H2O -> H+ + IMP  (cytosol)
   Genes: A0A1D8PCV9

13. 5'-nucleotidase (IMP), EC 3.1.3.99
   H2O + IMP -> inosine + phosphate  (cytosol)
   Genes: Q5A8X9
   Evidence: PMID 12735798

14. inosine phosphorylase, EC 2.4.2.1
   inosine + phosphate <-> alpha-D-ribose 1-phosphate(2-) + hypoxanthine  (cytosol)
   Genes: A0A1D8PJL8
   Evidence: PMID 23670538

15. guanosine phosphorylase, EC 2.4.2.1
   guanosine + phosphate <-> alpha-D-ribose 1-phosphate(2-) + guanine  (cytosol)
   Genes: A0A1D8PJL8
   Evidence: PMID 23670538

16. guanine deaminase, EC 3.5.4.3
   guanine + H+ + H2O -> 9H-xanthine + ammonium  (cytosol)
   Genes: A0A1D8PQQ8
   Evidence: PMID 15565584

17. xanthine phosphoribosyltransferase, EC 2.4.2.-
   9H-xanthine + PRPP -> diphosphate + xanthosine-5-phosphate  (cytosol)
   Genes: A0A1D8PGN7

18. GMP synthase, EC 6.3.5.2
   ATP + H2O + L-glutamine + xanthosine-5-phosphate -> AMP + diphosphate + GMP + 2 H+ + L-glutamate  (cytosol)
   Genes: Q5APF2

19. guanylate kinase, EC 2.7.4.8
   ATP + GMP -> ADP + GDP  (cytosol)
   Genes: A0A1D8PNS0

20. 5'-nucleotidase (GMP)
   GMP + H2O -> guanosine + phosphate  (cytosol)
   Genes: Q5AK98
   Evidence: PMID 23670538

21. guanosine kinase
   ATP + guanosine -> ADP + GMP + H+  (cytosol)

22. 5'-nucleotidase (XMP)
   H2O + xanthosine-5-phosphate -> phosphate + xanthosine  (cytosol)

23. guanine phosphoribosyltransferase, EC 2.4.2.8
   guanine + PRPP -> diphosphate + GMP  (cytosol)
   Genes: A0A1D8PGN7

24. hypoxanthine phosphoribosyltransferase (Hypoxanthine), EC 2.4.2.8
   hypoxanthine + PRPP -> diphosphate + IMP  (cytosol)
   Genes: A0A1D8PGN7

25. adenylosuccinate synthase, EC 6.3.4.4
   GTP + IMP + L-aspartate -> adenylo-succinate + GDP + 2 H+ + phosphate  (cytosol)
   Genes: P0CH96

26. adenylosuccinate lyase, EC 4.3.2.2
   adenylo-succinate <-> AMP + fumarate  (cytosol)
   Genes: A0A1D8PT56

27. IMP dehydrogenase, EC 1.1.1.205
   H2O + IMP + NAD -> H+ + NADH + xanthosine-5-phosphate  (cytosol)
   Genes: Q59Q46
   Evidence: PMID 11003640

28. inosine monophosphate cyclohydrolase, EC 2.1.2.3, 3.5.4.10
   phosphoribosyl-formamido-carboxamide <-> H2O + IMP  (cytosol)
   Genes: Q5A6R2

29. insosine kinase
   ATP + inosine -> ADP + H+ + IMP  (cytosol)

30. 3',5'-cyclic-nucleotide phosphodiesterase, EC 3.1.4.53
   3',5'-cyclic GMP + H2O -> GMP + H+  (cytosol)
   Genes: A0A1D8PCV9

31. 3',5'-cyclic-nucleotide phosphodiesterase, EC 3.1.4.53
   3',5'-cyclic CMP + H2O -> CMP + H+  (cytosol)
   Genes: A0A1D8PCV9

32. adenine deaminase, EC 3.5.4.2
   adenine + H+ + H2O -> ammonium + hypoxanthine  (cytosol)
   Genes: Q59ZB1

33. adenine phosphoribosyltransferase, EC 2.4.2.7
   adenine + PRPP -> AMP + diphosphate  (cytosol)
   Genes: Q5ALX8
   Evidence: PMID 9864350

34. adenosine monophosphate deaminase, EC 3.5.4.6
   AMP + H+ + H2O -> ammonium + IMP  (cytosol)
   Genes: Q5AHA6

35. adenylate cyclase, EC 4.6.1.1
   ATP -> 3',5'-cyclic AMP + diphosphate  (cytosol)
   Genes: A0A1D8PR83

36. 3',5'-cyclic-nucleotide phosphodiesterase, EC 3.1.4.17, 3.1.4.53
   3',5'-cyclic AMP + H2O -> AMP + H+  (cytosol)
   Genes: Q5AGE4 or A0A1D8PCV9

37. adenylate kinase, EC 2.7.4.3
   AMP + ATP -> 2 ADP  (cytosol)
   Genes: Q8TG40 or Q5A4Q1

38. adenylate kinase, EC 2.7.4.10
   AMP + ATP -> 2 ADP  (mitochondrion)
   Genes: A0A1D8PQH7

39. adenylate kinase (GTP), EC 2.7.4.10
   AMP + GTP <-> ADP + GDP  (mitochondrion)
   Genes: A0A1D8PQH7

40. allantoinase, reaction, EC 3.5.2.5
   allantoin + H2O <-> allantoate + H+  (cytosol)
   Genes: A0A1D8PQG3 or Q5A7L5
   Evidence: PMID 4604238

41. allantoate amidinohydrolase, EC 3.5.3.4
   allantoate + H2O <-> urea + ureidoglycolic acid  (cytosol)
   Genes: Q5AD02
   Evidence: PMID 4604238
   Note: KEGG ID curated (PR #220)

42. ureidoglycolate hydrolase, EC 4.3.2.3
   2 H+ + H2O + ureidoglycolic acid -> 2 ammonium + CO2 + glyoxylate  (cytosol)
   Genes: Q59P95
   Evidence: PMID 1776360

43. ATP adenylyltransferase, EC 2.7.7.5, 2.7.7.53
   ADP + ATP + H+ -> P(1),P(4)-bis(5'-adenosyl) tetraphosphate + phosphate  (cytosol)
   Genes: A0A1D8PQ57

44. Ap4A hydrolase, EC 3.6.1.29
   H2O + P(1),P(4)-bis(5'-adenosyl) tetraphosphate <-> 2 ADP + 2 H+  (cytosol)
   Genes: A0A1D8PKG2

45. ATP adenylyltransferase, EC 2.7.7.5, 2.7.7.53
   ADP + GTP + H+ -> P1-(5'-adenosyl),P4-(5'-guanosyl) tetraphosphate + phosphate  (cytosol)
   Genes: A0A1D8PQ57

46. ATP adenylyltransferase, EC 2.7.7.5, 2.7.7.53
   GDP + GTP + H+ -> P(1),P(4)-bis(5'-guanosyl) tetraphosphate + phosphate  (cytosol)
   Genes: A0A1D8PQ57

47. nucleoside diphosphatase, EC 3.6.1.5
   ADP + H2O -> AMP + H+ + phosphate  (cytosol)
   Genes: Q5A1A4
   Evidence: PMID 10409709

48. nucleoside diphosphatase, EC 3.6.1.5
   GDP + H2O -> GMP + H+ + phosphate  (cytosol)
   Genes: Q5A1A4
   Evidence: PMID 10409709

49. nucleoside diphosphate kinase, EC 2.7.4.6
   ATP + GDP -> ADP + GTP  (cytosol)
   Genes: Q5AG68

50. nucleoside triphosphatase, EC 3.6.1.5
   GTP + H2O -> GDP + H+ + phosphate  (cytosol)
   Genes: Q5A782 or A0A1D8PKC9 or Q5A1A4
   Evidence: PMID 10409709

51. nucleoside-diphosphatase (GDP), Golgi, EC 3.6.1.42
   GDP + H2O -> GMP + H+ + phosphate  (Golgi apparatus)
   Genes: Q8TGH6

52. phosphoribosylpyrophosphate amidotransferase, EC 2.4.2.14
   H2O + L-glutamine + PRPP -> 5-phosphoribosylamine + diphosphate + L-glutamate  (cytosol)
   Genes: A0A1D8PE37

53. phosphoribosylglycinamidine synthetase, EC 6.3.3.1, 6.3.4.13
   5-phosphoribosylamine + ATP + L-glycine -> 5-phospho-ribosyl-glycineamide + ADP + H+ + phosphate  (cytosol)
   Genes: A0A1D8PE67

54. glycinamide ribotide transformylase, EC 2.1.2.2
   10-formyl-THF + 5-phospho-ribosyl-glycineamide -> 5'-phosphoribosyl-N-formylglycineamide + H+ + THF  (cytosol)
   Genes: A0A1D8PGS7

55. 5'-phosphoribosylformyl glycinamidine synthetase, EC 6.3.5.3
   5'-phosphoribosyl-N-formylglycineamide + ATP + H2O + L-glutamine -> 5'-phosphoribosyl-N-formylglycineamidine + ADP + H+ + L-glutamate + phosphate  (cytosol)
   Genes: Q59MZ5

56. phopshoribosylaminoimidazole synthetase, EC 6.3.3.1, 6.3.4.13
   5'-phosphoribosyl-N-formylglycineamidine + ATP -> 5'-phosphoribosyl-5-aminoimidazole + ADP + H+ + phosphate  (cytosol)
   Genes: A0A1D8PE67
   Note: MetaNetX ID curated (PR #220) | alternative MetaNetX ID MNXR108734 (PR #220) | model.S(601,678) curated (PR #222)

57. phosphoribosylaminoimidazole-carboxylase, EC 4.1.1.21
   5'-phosphoribosyl-5-aminoimidazole + CO2 -> H+ + phosphoribosyl-carboxy-aminoimidazole  (cytosol)
   Genes: Q92210
   Note: alternative MetaNetX ID MNXR136160 (PR #220) | KEGG ID curated (PR #220) | alternative KEGG ID "R07404, R7405" (PR #220) | model.S(288,700) curated (PR #222) | model.S(324,700) curated (PR #222) | model.S(610,700) curated (PR #222) | model.S(1035,700) curated (PR #222)

58. phosphoribosyl amino imidazolesuccinocarbozamide synthetase, EC 6.3.2.6
   ATP + L-aspartate + phosphoribosyl-carboxy-aminoimidazole -> 5'-phosphoribosyl-4-(N-succinocarboxamide)-5-aminoimidazole + ADP + 2 H+ + phosphate  (cytosol)
   Genes: A0A1D8PRQ1
   Note: model.S(601,697) curated (PR #222)

59. adenylosuccinate lyase (AICAR), EC 4.3.2.2
   5'-phosphoribosyl-4-(N-succinocarboxamide)-5-aminoimidazole -> AICAR + fumarate  (cytosol)
   Genes: A0A1D8PT56

60. phosphoribosylaminoimidazolecarboxamide formyltransferase, EC 2.1.2.3, 3.5.4.10
   10-formyl-THF + AICAR <-> phosphoribosyl-formamido-carboxamide + THF  (cytosol)
   Genes: Q5A6R2

61. guanosine phosphorylase, EC 2.4.2.1
   guanosine + phosphate <-> alpha-D-ribose 1-phosphate(2-) + guanine  (mitochondrion)
   Genes: A0A1D8PJL8
   Evidence: PMID 23670538

62. ribonucleoside-triphosphate reductase (ATP)
   ATP + H+ + TRX1 -> dATP + H2O + TRX1 disulphide  (cytosol)
   Genes: A0A1D8PU69
   Note: alternative MetaNetX ID MNXR137376 (PR #220) | model.S(601,741) curated (PR #222)

63. ribonucleoside-triphosphate reductase (GTP)
   GTP + H+ + TRX1 -> dGTP + H2O + TRX1 disulphide  (cytosol)
   Genes: A0A1D8PU69
   Note: alternative MetaNetX ID MNXR137377 (PR #220) | model.S(601,743) curated (PR #222)

64. nucleoside-triphosphatase (dGTP)
   dGTP + H2O -> dGDP + H+ + phosphate  (cytosol)

65. deoxyguanylate kinase (dGMP:ATP), EC 2.7.4.8
   ATP + dGMP <-> ADP + dGDP  (cytosol)
   Genes: A0A1D8PNS0

66. nucleoside diphosphate kinase, EC 2.7.4.6
   ATP + dGDP -> ADP + dGTP  (cytosol)
   Genes: Q5AG68

67. 2'-Deoxyguanosine 5'-triphosphate diphosphohydrolase, EC 3.6.1.9
   dGTP + H2O -> dGMP + diphosphate + H+  (cytosol)
   Genes: Q59N80
   Note: added after new annotation (PR #142)

68. 5'-nucleotidase (dGMP)
   dGMP + H2O -> 2'-deoxyguanosine + phosphate  (cytosol)
   Genes: Q5A1X9

69. nucleoside-diphosphatase (dGDP)
   dGDP + H2O -> dGMP + H+ + phosphate  (cytosol)

70. ribonucleotide reductase, EC 1.17.4.1
   ADP + H+ + TRX1 -> dADP + H2O + TRX1 disulphide  (cytosol)
   Genes: A0A1D8PT08 or A0A1D8PT08 or Q5A0N3 or Q5A0L0 or A0A1D8PI17
   Note: alternative MetaNetX ID MNXR137337 (PR #220) | model.S(601,745) curated (PR #222)

71. ribonucleotide reductase, EC 1.17.4.1
   ADP + H+ + TRX1 -> dADP + H2O + TRX1 disulphide  (nucleus)
   Genes: A0A1D8PT08 or A0A1D8PT08 or Q5A0N3 or Q5A0L0 or A0A1D8PI17
   Note: alternative MetaNetX ID MNXR137337 (PR #220) | model.S(607,746) curated (PR #222)

72. ribonucleotide reductase, EC 1.17.4.1
   GDP + H+ + TRX1 -> dGDP + H2O + TRX1 disulphide  (cytosol)
   Genes: A0A1D8PT08 or A0A1D8PT08 or Q5A0N3 or Q5A0L0 or A0A1D8PI17
   Note: alternative MetaNetX ID MNXR137338 (PR #220) | model.S(601,749) curated (PR #222)

73. ribonucleotide reductase, EC 1.17.4.1
   GDP + H+ + TRX1 -> dGDP + H2O + TRX1 disulphide  (nucleus)
   Genes: A0A1D8PT08 or A0A1D8PT08 or Q5A0N3 or Q5A0L0 or A0A1D8PI17
   Note: alternative MetaNetX ID MNXR137338 (PR #220) | model.S(607,750) curated (PR #222)

74. 5'-nucleotidase (AMP)
   AMP + H2O -> adenosine + phosphate  (cytosol)

75. adenosine deaminase, EC 3.5.4.2
   adenosine + H+ + H2O -> ammonium + inosine  (cytosol)
   Genes: Q59ZB1

76. adenosine kinase, EC 2.7.1.20
   adenosine + ATP -> ADP + AMP + H+  (cytosol)
   Genes: A0A1D8PQ26

77. ATP deamination
   ATP + H+ + H2O -> ammonium + ITP  (cytosol)

78. nucleoside triphosphatase, EC 3.6.1.5
   H2O + ITP -> H+ + IDP + phosphate  (cytosol)
   Genes: Q5A1A4

79. nucleoside diphosphatase, EC 3.6.1.5
   H2O + IDP -> H+ + IMP + phosphate  (cytosol)
   Genes: Q5A1A4

80. nucleoside diphosphate kinase, EC 2.7.4.6
   ATP + IDP -> ADP + ITP  (cytosol)
   Genes: Q5AG68

81. ADP deamination
   ADP + H+ + H2O -> ammonium + IDP  (cytosol)

82. ADP-ribose 1''-phosphate phosphatase (EC 3.1.3.84) (EC 3.2.2.-) ([Protein ADP-ribosylglutamate] hydrolase)
   H2O + ADP-D-ribose 1''-phosphate <-> phosphate + ADP-ribose  (cytosol)
   Genes: Q5A1V3 or A0A1D8PD75
   Note: added after new annotation (PR #142)

83. ADP-ribose pyrophosphatase (EC 3.6.1.13) (ADP-ribose diphosphatase) (ADP-ribose phosphohydrolase) (Adenosine diphosphoribose pyrophosphatase) (ADPR-PPase)
   H2O + ADP-ribose <-> AMP + 2 H+ + D-ribofuranose 5-phosphate  (cytosol)
   Genes: Q5ADP5
   Note: added after new annotation (PR #142)

84. nucleoside-triphosphate diphosphohydrolase, EC 3.6.1.9
   H2O + ribonucleoside 5'-triphosphate -> diphosphate + H+ + ribonucleoside 5'-phosphate  (cytosol)
   Genes: Q59N80
   Note: added after new annotation (PR #142)

85. dTTP diphosphohydrolase, EC 3.6.1.9
   dTTP + H2O -> diphosphate + dTMP + H+  (cytosol)
   Genes: Q59N80
   Note: added after new annotation (PR #142)

86. Inosine triphosphate pyrophosphatase (ITPase) (Inosine triphosphatase) (EC 3.6.1.9) (Hydroxylaminopurine sensitivity protein 1) (Non-canonical purine NTP pyrophosphatase) (Non-standard purine NTP pyrophosphatase) (Nucleoside-triphosphate diphosphatase) (Nucleoside-triphosphate pyrophosphatase) (NTPase)
   H2O + 2'-deoxyribonucleoside 5'-triphosphate <-> diphosphate + H+ + 2'-deoxyribonucleoside 5'-phosphate  (cytosol)
   Genes: Q59N80
   Note: added after new annotation (PR #142)

87. Polyphosphate phosphohydrolase, EC 3.6.1.10, 3.6.1.-, 3.6.1.11
   H2O + polyphosphate <-> H+ + 2 phosphate  (cytosol)
   Genes: Q59X24 or A0A1D8PQR0
   Note: added after new annotation (PR #142)

88. Guanosine 3'-phosphate phosphohydrolase, EC 3.1.3.6
   H2O + 3'-GMP -> guanosine + phosphate  (cytosol)
   Note: added after the Biolog update (PR #149); rhea:27862;3'-GMP_P Source

89. adenosine 3'-phosphate phosphohydrolase, EC 3.1.3.6
   H2O + 3'-AMP -> adenosine + phosphate  (cytosol)
   Note: added after the Biolog update (PR #149); rhea:27898;3'-AMP_P Source

90. Triphosphate phosphohydrolase, EC 3.6.1.25
   H2O + triphosphate -> diphosphate + phosphate  (cytosol)
   Genes: Q59X24 or A0A1D8PQR0
   Note: added after the Biolog update (PR #149); rhea:14157;triphosphate_P Source

91. cyclic phosphodiesterase, EC 3.1.4.37
   H2O + 2',3'-cyclic GMP -> H+ + guanosine 2'-monophosphate  (cytosol)
   Genes: Q59PZ7
   Note: added after the Biolog update (PR #149); rhea:37211;guanosine 2'-monophosphate_P Source

92. alkaline phosphatase, EC 3.1.3.-
   H2O + guanosine 2'-monophosphate -> guanosine + phosphate  (cytosol)
   Note: added after the Biolog update (PR #149); metacyc:RXN-14512;guanosine 2'-monophosphate_P Source

93. alkaline phosphatase, EC 3.1.3.-
   adenosine 2'-phosphate + H2O -> adenosine + phosphate  (cytosol)
   Note: added after the Biolog update (PR #149); rhea:37343;adenosine 2'-phosphate_P Source